698958.3 (emmamglass/Gardnerella_Pangenome): Arginine and proline metabolism
Organism: Gardnerella pickettii 00703Bmash
15 reactions and 12 genes.
The model file names no subsystems; reactions are grouped by the subsystem or pathway that their identifiers have in BiGG, VMH, KEGG or MetaCyc, so a group may be only a fragment of its pathway.
Identifiers like gvh:HMPREF9231_0861 are KEGG genes, often of other species, which seem to stand in for this genome's matching genes.

reaction | equation | compartment | EC | gene rule | PMID
rxn30397_c: HPROa | trans-4-Hydroxy-L-proline + NAD <=> 3-Hydroxy-L-1-pyrroline-5-carboxylate + NADH + 2 H+ | cytosol | 1.5.1.2 | gvh:HMPREF9231_0861 | -
rxn30398_c: L-hydroxyproline dehydrogenase (NADP) | NADP + trans-4-Hydroxy-L-proline <=> NADPH + 2 H+ + 3-Hydroxy-L-1-pyrroline-5-carboxylate | cytosol | 1.5.1.2 | gvh:HMPREF9231_0861 | -
rxn00855_c: Acetyl-Coa:Putrescine N-Acetyltransferase | Putrescine + Acetyl-CoA => N-Acetylputrescine + CoA + H+ | cytosol | 2.3.1.57 | frf:LO80_03075 | -
rxn32253_c: L-erythro-4-Hydroxyglutamate:2-oxoglutarate aminotransferase | (2S,4R)-2-amino-4-hydroxypentanedioate + 2-Oxoglutarate <=> (2R)-2-hydroxy-4-oxopentanedioate + L-Glutamate | cytosol | 2.6.1.1, 2.6.1.23 | gvg:HMPREF0421_20325 | -
rxn38123_c: ATP-L-glutamate 5-phosphotransferase | ATP + L-Glutamate <=> L-Glutamyl 5-phosphate + ADP | cytosol | 2.7.2.11 | gvh:HMPREF9231_1231 | -
rxn34567_c: Glutamate-5-Semialdehyde Dehydrogenase, Glyoxysome | NADPH + H+ + L-Glutamyl 5-phosphate => L-Glutamate5-semialdehyde + NADP + Phosphate | cytosol | 1.2.1.41 | gvg:HMPREF0421_20864 | -
rxn33610_c: Amino-Acid N-Acetyltransferase | Acetyl-CoA + L-Glutamate => N-Acetyl-L-glutamate + CoA + H+ | cytosol | 2.3.1.1 | cig:E7741_00380 | -
rxn05124_c: rxn05124 | gamma-L-Glutamylputrescine + H2O + O2 => gamma-glutamyl-gamma-butyraldehyde + H2O2 + NH3 | cytosol | 1.4.3.-, 1.4.3.M3 | bac:BamMC406_5161 | -
rxn38142_c: 4-Guanidinobutanamide amidohydrolase | 4-Guanidinobutanamide + H2O => 4-Guanidinobutanoate + NH3 | cytosol | 3.5.1.4 | vei:Veis_0353 or lagg:B0E33_10030 | -
rxn00394_c: L-Arginine amidinohydrolase | L-Arginine + H2O <=> Ornithine + Urea | cytosol | 3.5.3.1 | - | -
rxn00471_c: L-Ornithine Ammonia-Lyase (Cyclizing; L-Proline-Forming) | Ornithine => L-Proline + NH3 | cytosol | 4.3.1.12 | car:cauri_1343 | -
rxn00933_c: Proline Racemase | L-Proline => D-Proline | cytosol | 5.1.1.4 | hdi:HDIA_0807 | -
rxn38909_c: 1-pyrroline-5-carboxylate reductase | NADP + L-Proline <=> 1-Pyrroline-5-carboxylate + NADPH + 2 H+ | cytosol | 1.5.1.2 | gvh:HMPREF9231_0861 | -
rxn38910_c: 1-pyrroline-5-carboxylate reductase | NAD + L-Proline <=> NADH + 2 H+ + 1-Pyrroline-5-carboxylate | cytosol | 1.5.1.2 | gvh:HMPREF9231_0861 | -
rxn05776_c: rxn05776 | L-Proline => H2O | cytosol | 3.4.11.5 | rsa:RSal33209_1811 | -

Genes: hdi:HDIA_0807, gvh:HMPREF9231_0861, frf:LO80_03075, gvg:HMPREF0421_20325, bac:BamMC406_5161, rsa:RSal33209_1811, gvh:HMPREF9231_1231, gvg:HMPREF0421_20864, car:cauri_1343, vei:Veis_0353, lagg:B0E33_10030, cig:E7741_00380